Valine, leucine and isoleucine degradation in Lachnospiraceae bacterium UBA5899
Subsystem of 1952106.0 (lanl/friendlyNets), a genome-scale metabolic model of Lachnospiraceae bacterium UBA5899. It holds 5 reactions and 3 genes.
The model file names no subsystems; reactions are grouped by the subsystem or pathway that their identifiers have in BiGG, VMH, KEGG or MetaCyc, so a group may be only a fragment of its pathway.

reaction | equation | compartment | EC | gene rule | PMID
rxn01355_c0: Propanoyl-CoA:carbon-dioxide ligase (ADP-forming) | Propionyl-CoA + ATP + H2CO3 -> D-methylmalonyl-CoA + ADP + Phosphate + H+ | cytosol | 6.4.1.3 | MCX4269263.1 | -
rxn01575_c0: L-Isoleucine:2-oxoglutarate aminotransferase | L-Isoleucine + 2-Oxoglutarate <-> 3MOP + L-Glutamate | cytosol | 2.6.1.42 | MCX4267610.1 | -
rxn00903_c0: L-Valine:2-oxoglutarate aminotransferase | L-Valine + 2-Oxoglutarate <-> L-Glutamate + 3-Methyl-2-oxobutanoate | cytosol | 2.6.1.42, 2.6.1.6 | MCX4267610.1 | -
rxn00806_c0: L-Leucine:2-oxoglutarate aminotransferase | 2-Oxoglutarate + L-Leucine <-> 4MOP + L-Glutamate | cytosol | 2.6.1.42, 2.6.1.6, 2.6.1.67 | MCX4267610.1 | -
rxn00676_c0: acetyl-CoA:propanoyl-CoA 2-C-acetyltransferase | Acetyl-CoA + Propionyl-CoA <-> 2-Methylacetoacetyl-CoA + CoA | cytosol | 2.3.1.16, 2.3.1.9 | MCX4267576.1 | -